Phenylalanine Tyrosine Tryptophan Biosynthesis in Nitrosomonas europaea
Subsystem of iGC535_HCO3High (abzuniga22/gem3), a genome-scale metabolic model of Nitrosomonas europaea. It holds 3 reactions and 2 genes.

1. Tryptophan synthase (indoleglycerol phosphate), EC 4.2.1.20
   C'-(3-Indolyl)-glycerol 3-phosphate + L-Serine → Glyceraldehyde 3-phosphate + H2O + L-Tryptophan  (cytosol)
   Genes: (ALW85_RS03620) and (ALW85_RS03625)

2. Tryptophan synthase (indoleglycerol phosphate), EC 4.1.2.8, 4.2.1.20
   C'-(3-Indolyl)-glycerol 3-phosphate → Glyceraldehyde 3-phosphate + Indole  (cytosol)
   Genes: (ALW85_RS03620) and (ALW85_RS03625)

3. Tryptophan synthase (indole), EC 4.2.1.122, 4.2.1.20
   Indole + L-Serine → H2O + L-Tryptophan  (cytosol)
   Genes: (ALW85_RS03620) and (ALW85_RS03625)

Genes: ALW85_RS03620, ALW85_RS03625